One subsystem of KBase model GCF_000212415.1, a genome-scale metabolic model of Treponema brennaborense DSM 12168: 7 reactions and 4 genes.
The model file names no subsystems; reactions are grouped by the subsystem or pathway that their identifiers have in BiGG, VMH, KEGG or MetaCyc, so a group may be only a fragment of its pathway.

1. Undecaprenyl-diphosphate phosphohydrolase, EC 3.6.1.27
   H2O + Bactoprenyl diphosphate => Phosphate + 2 H+ + Undecaprenylphosphate  (cytosol)
   Genes: TREBR_RS12930

2. UDPMurAc(oyl-L-Ala-D-gamma-Glu-L-Lys-D-Ala-D-Ala):undecaprenyl-phosphate phospho-N-acetylmuramoyl-pentapeptide-transferase, EC 2.7.8.13
   Undecaprenylphosphate + UDPMurAc(oyl-L-Ala-D-gamma-Glu-L-Lys-D-Ala-D-Ala) <=> UMP + MurAc(oyl-L-Ala-D-gamma-Glu-L-Lys-D-Ala-D-Ala)-diphospho- undecaprenol  (cytosol)
   Genes: TREBR_RS02805

3. UDP-N-acetylmuramoyl-L-alanyl-gamma-D-glutamyl-meso-2,6-diaminopimeloyl-D-alanyl-D-alanine:undecaprenyl-phosphate phospho-N-acetylmuramoyl-pentapeptide-transferase, EC 2.7.8.13
   Undecaprenylphosphate + UDP-N-acetylmuramoyl-L-alanyl-D-glutamyl-6-carboxy-L-lysyl-D-alanyl- D-alanine <=> UMP + Undecaprenyl-diphospho-N-acetylmuramoyl-L-alanyl-D-glutamyl-meso-2-6-diaminopimeloyl-D-alanyl-D-alanine  (cytosol)
   Genes: TREBR_RS02805

4. UDP-N-acetyl-D-glucosamine:undecaprenyl-diphospho-N-acetylmuramoyl-L-alanyl-gamma-D-glutamyl-meso-2,6-diaminopimeloyl-D-alanyl-D-alanine 4-beta-N-acetylglucosaminlytransferase, EC 2.4.1.227
   UDP-N-acetylglucosamine + Undecaprenyl-diphospho-N-acetylmuramoyl-L-alanyl-D-glutamyl-meso-2-6-diaminopimeloyl-D-alanyl-D-alanine <=> UDP + Undecaprenyl-diphospho-N-acetylmuramoyl--N-acetylglucosamine-L-ala-D-glu-meso-2-6-diaminopimeloyl-D-ala-D-ala  (cytosol)
   Genes: TREBR_RS05895

5. Undecaprenyl-diphospho-N-acetylmuramoyl-(N-acetylglucosamine)-, EC 6.3.1.2
   ATP + NH3 + Undecaprenyl-diphospho-N-acetylmuramoyl--N-acetylglucosamine-L-ala-D-glu-meso-2-6-diaminopimeloyl-D-ala-D-ala => ADP + Phosphate + H+ + Undecaprenyl-diphospho-N-acetylmuramoyl-(N-acetylglucosamine)-L-alanyl-D-glutaminyl-meso-2,6-diaminopimeloyl-D-alanyl-D-alanine  (cytosol)
   Genes: TREBR_RS03520

6. UDP-N-acetyl-D-glucosamine:N-acetyl-alpha-D-muramyl(oyl-L-Ala-gamma-D-Glu-L-Lys-D-Ala-D-Ala)-diphosphoundecaprenol 4-beta-N-acetylglucosaminlytransferase, EC 2.4.1.227
   UDP-N-acetylglucosamine + MurAc(oyl-L-Ala-D-gamma-Glu-L-Lys-D-Ala-D-Ala)-diphospho- undecaprenol <=> UDP + Undecaprenyl-diphospho-N-acetylmuramoyl-(N-acetylglucosamine)-L-alanyl-gamma-D-glutamyl-L-lysyl-D-alanyl-D-alanine  (cytosol)
   Genes: TREBR_RS05895

7. Undecaprenyl-diphospho-N-acetylmuramoyl-(N-acetylglucosamine)-L-alanyl-gamma-D-glutamyl-L-lysyl-D-alanyl-D-alanine:ammonia ligase (ADP-forming), EC 6.3.5.-
   ATP + NH3 + Undecaprenyl-diphospho-N-acetylmuramoyl-(N-acetylglucosamine)-L-alanyl-gamma-D-glutamyl-L-lysyl-D-alanyl-D-alanine => ADP + Phosphate + H+ + Undecaprenyl-diphospho-N-acetylmuramoyl-(N-acetylglucosamine)-L-alanyl-D-isoglutaminyl-L-lysyl-D-alanyl-D-alanine  (cytosol)
   Genes: TREBR_RS03520

Genes: TREBR_RS05895, TREBR_RS02805, TREBR_RS03520, TREBR_RS12930

Subsystem: Peptidoglycan biosynthesis